filtered-Reactions.tbl (DriesClose/Validation-PaRMMoSaHN): pyruvate fermentation to butanol I
Organism: an organism or community that the file does not name
8 reactions and 7 genes.

1. Acetyl-CoA:acetyl-CoA C-acetyltransferase, EC 2.3.1.16, 2.3.1.9
   2 Acetyl-CoA <-> CoA + Acetoacetyl-CoA  (cytosol)
   Genes: MAHDIM_08525 or MAHDIM_10125

2. Ethanol:NADP+ oxidoreductase, EC 1.1.1.2
   NADP + Ethanol <-> H+ + NADPH + Acetaldehyde  (cytosol)
   Genes: MAHDIM_12250

3. Glycerol:NADP+ oxidoreductase, EC 1.1.1.21, 1.1.1.139
   NADP + Glycerol <-> H+ + NADPH + D-Glyceraldehyde  (cytosol)
   Genes: MAHDIM_01965 or MAHDIM_02315 or MAHDIM_07010 or MAHDIM_10890 or MAHDIM_12250

4. butanal:NAD+ oxidoreductase (CoA-acylating), EC 1.2.1.57
   NAD + CoA + Butanal <-> H+ + NADH + Butyryl-CoA  (cytosol)
   Genes: MAHDIM_12250

5. butanal:NADP+ oxidoreductase (CoA-acylating), EC 1.2.1.57
   NADP + CoA + Butanal <-> H+ + NADPH + Butyryl-CoA  (cytosol)
   Genes: MAHDIM_12250

6. butanoyl-CoA:acetyl-CoA C-butanoyltransferase, EC 2.3.1.9, 2.3.1.16
   Acetyl-CoA + Butyryl-CoA <-> CoA + 3-Oxohexanoyl-CoA  (cytosol)
   Genes: MAHDIM_08525 or MAHDIM_10125

7. indole-3-ethanol:NADP+ oxidoreductase, EC 1.1.1.2
   NADP + Tryptophol <-> H+ + NADPH + Indoleacetaldehyde  (cytosol)
   Genes: MAHDIM_12250

8. 6-Hydroxyhexanoate:NADP+ oxidoreductase, EC 1.1.1.2
   NADP + 6-Hydroxyhexanoate <-> H+ + NADPH + 6-Oxohexanoate  (cytosol)
   Genes: MAHDIM_12250

Genes: MAHDIM_08525, MAHDIM_10125, MAHDIM_12250, MAHDIM_01965, MAHDIM_02315, MAHDIM_07010, MAHDIM_10890